AGORA2 Staphylococcus aureus M0221: Ubiquinone and other terpenoid-quinone biosynthesis
Organism: Staphylococcus aureus M0221
24 reactions and 11 genes.

- 4-hydroxybenzoate + all-trans-Octaprenyl diphosphate -> 3-Octaprenyl-4-hydroxybenzoate + Diphosphate in the cytosol. Hydroxybenzoate octaprenyltransferase (EC 2.5.1.39), no gene assigned.
- 3-Octaprenyl-4-hydroxybenzoate + H+ -> 2-Octaprenylphenol + CO2 in the cytosol. Octaprenyl-hydroxybenzoate decarboxylase (EC 4.1.1.-), no gene assigned.
- 2-Octaprenylphenol + 2 ATP + 3 H2O + NAD+ -> 2-Octaprenyl-6-hydroxyphenol + 2 ADP + 3 H+ + NADH + 2 phosphate in the cytosol. 2-Octaprenylphenol hydroxylase (anaerobic), no gene assigned.
- 2-Octaprenyl-6-hydroxyphenol + S-Adenosyl-L-methionine -> 2-Octaprenyl-6-methoxyphenol + S-Adenosyl-L-homocysteine + H+ in the cytosol. 2-octaprenyl-6-hydroxyphenol methylase (EC 2.1.1.222, 2.1.1.64), no gene assigned.
- 2-Octaprenyl-6-methoxyphenol + 2 ATP + 3 H2O + NAD+ -> 2-Octaprenyl-6-methoxy-1,4-benzoquinol + 2 ADP + 3 H+ + NADH + 2 phosphate in the cytosol. 2-octaprenyl-6-methoxyphenol hydroxylase (anaerobic) (EC 1.14.13.-), no gene assigned.
- 2-Octaprenyl-6-methoxy-1,4-benzoquinol + S-Adenosyl-L-methionine -> 2-Octaprenyl-3-methyl-6-methoxy- 1,4-benzoquinol + S-Adenosyl-L-homocysteine + H+ in the cytosol. 2-Octaprenyl-6-methoxy-benzoquinol methylase (EC 2.1.1.201), no gene assigned.
- 2-Octaprenyl-3-methyl-6-methoxy- 1,4-benzoquinol + 2 ATP + 3 H2O + NAD+ -> 2-Octaprenyl-3-methyl-5-hydroxy-6-methoxy-1,4-benzoquinol + 2 ADP + 3 H+ + NADH + 2 phosphate in the cytosol. 2-Octaprenyl-3-methyl-6-methoxy-1,4-benzoquinol hydroxylase (anaerobic) (EC 1.14.13.-), no gene assigned.
- 2-Octaprenyl-3-methyl-5-hydroxy-6-methoxy-1,4-benzoquinol + S-Adenosyl-L-methionine -> S-Adenosyl-L-homocysteine + H+ + Ubiquinol-8 in the cytosol. 3-Dimethylubiquinonol 3-methyltransferase (EC 2.1.1.64), no gene assigned.
- S-Adenosyl-L-homocysteine + Menaquinol 7 + NADP+ -> 2-Demethylmenaquinone 7 + S-Adenosyl-L-methionine + NADPH in the cytosol. S-adenosylmethione,2-demthylmenaquinone methyltransferase (menaquinone 7), no gene assigned.
- 2-Demethylmenaquinone 7 + CO2 + NADH + Diphosphate -> 1,4-Dihydroxy-2-naphthoate + all-trans-Heptaprenyl diphosphate + NAD+ in the cytosol. 1,4-dihydroxy-2-naphthoate polyprenyltransferase (EC 2.5.1.74), no gene assigned.
- 1,4-Dihydroxy-2-naphthoate + all-trans-Octaprenyl diphosphate -> 2-Demethylmenaquinone 8 + CO2 + H+ + Diphosphate in the cytosol. 1,4-dihydroxy-2-naphthoate octaprenyltransferase, encoded by 1157016.3.1786.peg.
- 2-Demethylmenaquinone 8 + S-Adenosyl-L-methionine <-> S-Adenosyl-L-homocysteine + H+ + Menaquinone 8 in the cytosol. S-adenosylmethione:2-demthylmenaquinone methyltransferase (menaquinone 8), encoded by 1157016.3.1058.peg or 1157016.3.2283.peg.
- 1,4-Dihydroxy-2-naphthoate + H+ + all-trans-Octaprenyl diphosphate -> 2-Demethylmenaquinol 8 + CO2 + Diphosphate in the cytosol. 1,4-dihydroxy-2-naphthoate octaprenyltransferase (EC 2.5.1.74), no gene assigned.
- 2-Demethylmenaquinol 8 + S-Adenosyl-L-methionine -> S-Adenosyl-L-homocysteine + H+ + Menaquinol 8 in the cytosol. S-adenosylmethione:2-demthylmenaquinole methyltransferase (menaquinone 8) (EC 2.1.1.163), no gene assigned.
- 2-Oxoglutarate + H+ + Isochorismate <-> 2-Succinyl-6-hydroxy-2,4-cyclohexadiene-1-carboxylate + CO2 + Pyruvate in the cytosol. 2 succinyl 6 hydroxy 2 4 cyclohexadiene 1 carboxylate synthase (EC 4.2.99.20, 2.2.1.9), no gene assigned.
- 2-Succinyl-6-hydroxy-2,4-cyclohexadiene-1-carboxylate -> H2O + o-Succinylbenzoate in the cytosol. O-succinylbenzoate-CoA synthase (EC 4.2.1.-), encoded by 1157016.3.2663.peg.
- ATP + CoA + o-Succinylbenzoate -> AMP + Diphosphate + O-Succinylbenzoyl-CoA in the cytosol. o-succinylbenzoate-CoA ligase (EC 6.2.1.26), encoded by 1157016.3.2664.peg.
- H+ + O-Succinylbenzoyl-CoA -> 1,4-Dihydroxy-2-naphthoyl-CoA + H2O in the cytosol. 1,4-dihydroxy-2-naphthoyl-CoA synthase, encoded by SY3_RS13050.
- 1,4-Dihydroxy-2-naphthoyl-CoA + H2O -> CoA + 1,4-Dihydroxy-2-naphthoate + H+ in the cytosol. 1,4-dihydroxy-2-naphthoyl-CoA hydrolase, encoded by 1157016.3.1685.peg.
- O-Succinylbenzoyl-CoA -> CoA + 1,4-Dihydroxy-2-naphthoate in the cytosol. naphthoate synthase (EC 4.1.3.36), encoded by 1157016.3.1790.peg.
- 4-hydroxybenzoate + Pyruvate <-> chorismate in the cytosol. 4-hydroxybenzoate:pyruvate ligase, reversible, no gene assigned.
- chorismate <-> Isochorismate in the cytosol. isochorismate synthase (EC 5.4.99.6), encoded by 1157016.3.1787.peg.
- 2-Oxoglutarate + H+ + Isochorismate -> 2-Succinyl-5-enolpyruvyl-6-hydroxy-3-cyclohexene-1-carboxylate + CO2 in the cytosol. 2-succinyl-5-enolpyruvyl-6-hydroxy-3-cyclohexene-1-carboxylic-acid synthase (EC 2.2.1.9), encoded by 1157016.3.1788.peg.
- 2-Succinyl-5-enolpyruvyl-6-hydroxy-3-cyclohexene-1-carboxylate -> 2-Succinyl-6-hydroxy-2,4-cyclohexadiene-1-carboxylate + Pyruvate in the cytosol. 2-succinyl-6-hydroxy-2,4-cyclohexadiene-1-carboxylate synthase (EC 4.2.99.20), encoded by 1157016.3.1789.peg.

Genes: 1157016.3.1058.peg, 1157016.3.2283.peg, 1157016.3.1786.peg, SY3_RS13050, 1157016.3.1787.peg, 1157016.3.1685.peg, 1157016.3.1790.peg, 1157016.3.1788.peg, 1157016.3.1789.peg, 1157016.3.2664.peg, 1157016.3.2663.peg